A KEGG organism pathway
Organism: Bacillus anthracis HYU01 (Prokaryotes > Bacteria > Bacilli > Bacillus)
Projected from a reference pathway through KEGG orthologs, so not all of it need apply to this organism.

Reaction sequence 1 (genes listed for only part of it):
Step 1: L-Leucine <=> 4-Methyl-2-oxopentanoate. L-Leucine + 2-Oxoglutarate <=> 4-Methyl-2-oxopentanoate + L-Glutamate (R01090, EC 2.6.1.42). Catalysed by branched-chain amino acid aminotransferase: HYU01_09285, HYU01_07180.
Step 2: 4-Methyl-2-oxopentanoate + Enzyme N6-(lipoyl)lysine => [Dihydrolipoyllysine-residue (2-methylpropanoyl)transferase] S-(3-methylbutanoyl)dihydrolipoyllysine. 4-Methyl-2-oxopentanoate + Thiamin diphosphate <=> 3-Methyl-1-hydroxybutyl-ThPP + CO2 (R07601, EC 1.2.4.4). Catalysed by 2-oxoisovalerate dehydrogenase E1 component subunit alpha: HYU01_21400; 2-oxoisovalerate dehydrogenase E1 component subunit beta: HYU01_21395. Then: 3-Methyl-1-hydroxybutyl-ThPP + Enzyme N6-(lipoyl)lysine <=> [Dihydrolipoyllysine-residue (2-methylpropanoyl)transferase] S-(3-methylbutanoyl)dihydrolipoyllysine + Thiamin diphosphate (R07602, EC 1.2.4.4). Catalysed by 2-oxoisovalerate dehydrogenase E1 component subunit alpha: HYU01_21400; 2-oxoisovalerate dehydrogenase E1 component subunit beta: HYU01_21395.
Step 3: [Dihydrolipoyllysine-residue (2-methylpropanoyl)transferase] S-(3-methylbutanoyl)dihydrolipoyllysine => 3-Methylbutanoyl-CoA + Enzyme N6-(dihydrolipoyl)lysine. 3-Methylbutanoyl-CoA + Enzyme N6-(dihydrolipoyl)lysine <=> CoA + [Dihydrolipoyllysine-residue (2-methylpropanoyl)transferase] S-(3-methylbutanoyl)dihydrolipoyllysine (R04097, EC 2.3.1.168). Catalysed by 2-oxoisovalerate dehydrogenase E2 component (dihydrolipoyl transacylase): HYU01_21390.
Step 4: Enzyme N6-(dihydrolipoyl)lysine => Enzyme N6-(lipoyl)lysine. Enzyme N6-(dihydrolipoyl)lysine + NAD+ <=> Enzyme N6-(lipoyl)lysine + NADH + H+ (R07618, EC 1.8.1.4). Catalysed by dihydrolipoyl dehydrogenase: acoL (HYU01_13750), HYU01_20445, HYU01_21405.
Step 5: From the product of step 3: 3-Methylbutanoyl-CoA => 3-Methylcrotonyl-CoA. Reaction R04095. No gene is listed for this step.
Step 6: 3-Methylcrotonyl-CoA => 3-Methylglutaconyl-CoA. Reaction R04138. No gene is listed for this step.
Step 7: 3-Methylglutaconyl-CoA <=> (S)-3-Hydroxy-3-methylglutaryl-CoA. Reaction R02085. No gene is listed for this step.
Step 8: (S)-3-Hydroxy-3-methylglutaryl-CoA => Acetoacetate. (S)-3-Hydroxy-3-methylglutaryl-CoA <=> Acetyl-CoA + Acetoacetate (R01360, EC 4.1.3.4). Catalysed by hydroxymethylglutaryl-CoA lyase: HYU01_12655.

Further reactions:
(S)-Methylmalonyl-CoA <=> (R)-Methylmalonyl-CoA. (R)-Methylmalonyl-CoA <=> (S)-Methylmalonyl-CoA (R02765, EC 5.1.99.1). Catalysed by methylmalonyl-CoA/ethylmalonyl-CoA epimerase: HYU01_09585.
L-Leucine <=> 4-Methyl-2-oxopentanoate. L-Leucine + H2O + NAD+ <=> 4-Methyl-2-oxopentanoate + Ammonia + NADH + H+ (R01088, EC 1.4.1.9). Catalysed by leucine dehydrogenase: HYU01_21415.
3-Methyl-2-oxobutanoic acid + Thiamin diphosphate => 2-Methyl-1-hydroxypropyl-ThPP. 3-Methyl-2-oxobutanoic acid + Thiamin diphosphate <=> 2-Methyl-1-hydroxypropyl-ThPP + CO2 (R07599, EC 1.2.4.4). Catalysed by 2-oxoisovalerate dehydrogenase E1 component subunit alpha: HYU01_21400; 2-oxoisovalerate dehydrogenase E1 component subunit beta: HYU01_21395.
2-Methyl-1-hydroxypropyl-ThPP + Enzyme N6-(lipoyl)lysine <=> [Dihydrolipoyllysine-residue (2-methylpropanoyl)transferase] S-(2-methylpropanoyl)dihydrolipoyllysine + Thiamin diphosphate (R07600, EC 1.2.4.4). Catalysed by 2-oxoisovalerate dehydrogenase E1 component subunit alpha: HYU01_21400; 2-oxoisovalerate dehydrogenase E1 component subunit beta: HYU01_21395.
(S)-3-Methyl-2-oxopentanoic acid + Thiamin diphosphate => 2-Methyl-1-hydroxybutyl-ThPP. (S)-3-Methyl-2-oxopentanoic acid + Thiamin diphosphate <=> 2-Methyl-1-hydroxybutyl-ThPP + CO2 (R07603, EC 1.2.4.4). Catalysed by 2-oxoisovalerate dehydrogenase E1 component subunit alpha: HYU01_21400; 2-oxoisovalerate dehydrogenase E1 component subunit beta: HYU01_21395.
Enzyme N6-(lipoyl)lysine + 2-Methyl-1-hydroxybutyl-ThPP => [Dihydrolipoyllysine-residue (2-methylpropanoyl)transferase] S-(2-methylbutanoyl)dihydrolipoyllysine + Thiamin diphosphate. 2-Methyl-1-hydroxybutyl-ThPP + Enzyme N6-(lipoyl)lysine <=> [Dihydrolipoyllysine-residue (2-methylpropanoyl)transferase] S-(2-methylbutanoyl)dihydrolipoyllysine + Thiamin diphosphate (R07604, EC 1.2.4.4). Catalysed by 2-oxoisovalerate dehydrogenase E1 component subunit alpha: HYU01_21400; 2-oxoisovalerate dehydrogenase E1 component subunit beta: HYU01_21395.
[Dihydrolipoyllysine-residue (2-methylpropanoyl)transferase] S-(2-methylbutanoyl)dihydrolipoyllysine => (S)-2-Methylbutanoyl-CoA + Enzyme N6-(dihydrolipoyl)lysine. (S)-2-Methylbutanoyl-CoA + Enzyme N6-(dihydrolipoyl)lysine <=> CoA + [Dihydrolipoyllysine-residue (2-methylpropanoyl)transferase] S-(2-methylbutanoyl)dihydrolipoyllysine (R03174, EC 2.3.1.168). Catalysed by 2-oxoisovalerate dehydrogenase E2 component (dihydrolipoyl transacylase): HYU01_21390.
(S)-2-Methylbutanoyl-CoA => 2-Methylbut-2-enoyl-CoA. (S)-2-Methylbutanoyl-CoA + Acceptor <=> 2-Methylbut-2-enoyl-CoA + Reduced acceptor (R03172, EC 1.3.8.1). Catalysed by butyryl-CoA dehydrogenase: HYU01_27280.
2-Methylacetoacetyl-CoA => Propanoyl-CoA + Acetyl-CoA. Propanoyl-CoA + Acetyl-CoA <=> CoA + 2-Methylacetoacetyl-CoA (R00927, EC 2.3.1.16). Catalysed by acetyl-CoA acyltransferase: HYU01_25665.
Acetyl-CoA <=> Acetoacetyl-CoA. 2 Acetyl-CoA <=> CoA + Acetoacetyl-CoA (R00238, EC 2.3.1.16, 2.3.1.9). Catalysed by acetyl-CoA C-acetyltransferase: HYU01_27295, HYU01_20720, HYU01_18010; acetyl-CoA acyltransferase: HYU01_25665.
[Dihydrolipoyllysine-residue (2-methylpropanoyl)transferase] S-(2-methylpropanoyl)dihydrolipoyllysine => 2-Methylpropanoyl-CoA + Enzyme N6-(dihydrolipoyl)lysine. 2-Methylpropanoyl-CoA + Enzyme N6-(dihydrolipoyl)lysine <=> CoA + [Dihydrolipoyllysine-residue (2-methylpropanoyl)transferase] S-(2-methylpropanoyl)dihydrolipoyllysine (R02662, EC 2.3.1.168). Catalysed by 2-oxoisovalerate dehydrogenase E2 component (dihydrolipoyl transacylase): HYU01_21390.
2-Methylpropanoyl-CoA => 2-Methylprop-2-enoyl-CoA. 2-Methylpropanoyl-CoA + Acceptor <=> 2-Methylprop-2-enoyl-CoA + Reduced acceptor (R02661, EC 1.3.8.1). Catalysed by butyryl-CoA dehydrogenase: HYU01_27280.
(S)-3-Hydroxyisobutyrate <=> (S)-Methylmalonate semialdehyde. (S)-3-Hydroxyisobutyrate + NAD+ <=> (S)-Methylmalonate semialdehyde + NADH + H+ (R05066, EC 1.1.1.31). Catalysed by 3-hydroxyisobutyrate dehydrogenase: HYU01_11715.
(S)-Methylmalonate semialdehyde => Methylmalonate. (S)-Methylmalonate semialdehyde + NAD+ + H2O <=> Methylmalonate + NADH + H+ (R03869, EC 1.2.1.3). Catalysed by aldehyde dehydrogenase (NAD+): HYU01_14035, HYU01_06610, HYU01_17660.
L-Valine <=> 3-Methyl-2-oxobutanoic acid. L-Valine + 2-Oxoglutarate <=> 3-Methyl-2-oxobutanoic acid + L-Glutamate (R01214, EC 2.6.1.42). Catalysed by branched-chain amino acid aminotransferase: HYU01_09285, HYU01_07180.
L-Valine <=> 3-Methyl-2-oxobutanoic acid. L-Valine + H2O + NAD+ <=> 3-Methyl-2-oxobutanoic acid + Ammonia + NADH + H+ (R01434, EC 1.4.1.9). Catalysed by leucine dehydrogenase: HYU01_21415.
2-Methyl-3-oxopropanoate => Propanoyl-CoA. 2-Methyl-3-oxopropanoate + CoA + NAD+ <=> Propanoyl-CoA + CO2 + NADH + H+ (R00922, EC 1.2.1.27). Catalysed by malonate-semialdehyde dehydrogenase (acetylating) / methylmalonate-semialdehyde dehydrogenase: HYU01_12475, HYU01_11720.
L-Isoleucine <=> (S)-3-Methyl-2-oxopentanoic acid. L-Isoleucine + 2-Oxoglutarate <=> (S)-3-Methyl-2-oxopentanoic acid + L-Glutamate (R02199, EC 2.6.1.42). Catalysed by branched-chain amino acid aminotransferase: HYU01_09285, HYU01_07180.
L-3-Aminoisobutanoate <=> (S)-Methylmalonate semialdehyde. L-3-Aminoisobutanoate + 2-Oxoglutarate <=> (S)-Methylmalonate semialdehyde + L-Glutamate (R04188, EC 2.6.1.22). Catalysed by 4-aminobutyrate aminotransferase / (S)-3-amino-2-methylpropionate transaminase / 5-aminovalerate transaminase: HYU01_01755.

This pathway is Valine, leucine and isoleucine degradation - Bacillus anthracis HYU01.
KEGG pathway banh00280
Class: Metabolism > Amino acid metabolism
